A KEGG organism pathway
Organism: Yoonia phaeophyticola (Prokaryotes > Bacteria > Alphaproteobacteria > Yoonia)
Genes are placed on KEGG's reference pathway by orthology. The organism may not use every step.

[Reactions]
* Sulfate => Adenylyl sulfate. ATP + Sulfate <=> Diphosphate + Adenylyl sulfate (R00529, EC 2.7.7.4). Catalysed by sulfate adenylyltransferase: AABB29_06755.
* 3'-Phosphoadenylyl sulfate => Sulfite. Thioredoxin + 3'-Phosphoadenylyl sulfate <=> Thioredoxin disulfide + Sulfite + Adenosine 3',5'-bisphosphate (R02021, EC 1.8.4.8). Catalysed by phosphoadenosine phosphosulfate reductase: AABB29_12045.
* Sulfite => Hydrogen sulfide. Hydrogen sulfide + 3 NADP+ + 3 H2O <=> Sulfite + 3 NADPH + 3 H+ (R00858, EC 1.8.1.2). Catalysed by sulfite reductase (NADPH) hemoprotein beta-component: AABB29_12050.
* Hydrogen sulfide => L-Cysteine. O-Acetyl-L-serine + Hydrogen sulfide <=> L-Cysteine + Acetate (R00897, EC 2.5.1.47). Catalysed by cysteine synthase: AABB29_13185.

This pathway is Sulfur cycle - Yoonia phaeophyticola.
KEGG pathway yphy01320
Class: Pathway map

[Modules complete in this genome]
* Cysteine biosynthesis, serine => cysteine (M00021)
